AGORA2 Carnobacterium maltaromaticum DSM 20342: Reactions with no subsystem
Organism: Carnobacterium maltaromaticum DSM 20342
11 reactions and 15 genes.

reaction | equation | compartment | EC | gene rule | PMID
ATP synthase (four protons for one ATP) | ADP [cytosol] + 4 H+ [extracellular space] + phosphate [cytosol] → ATP [cytosol] + H2O [cytosol] + 3 H+ [cytosol] | several | 3.6.3.14 | unknown genes and BR77_RS07335 and unknown genes and BR77_RS07345 and BR77_RS07355 and BR77_RS07350 and BR77_RS07340 | -
cytochrome oxidase bd (ubiquinol-8: 2 protons) | 2 H+ [cytosol] + 0.5 O2 [cytosol] + Ubiquinol-8 [cytosol] → H2O [cytosol] + 2 H+ [extracellular space] + Ubiquinone-8 [cytosol] | several | 1.10.3.14 | (BR77_RS06870 and BR77_RS06875) or unknown genes and BR77_RS06860 and unknown gene and BR77_RS06865 and unknown gene) | -
hydrogenase (ubiquinone-8: 2 protons) | Hydrogen [cytosol] + 2 H+ [cytosol] + Ubiquinone-8 [cytosol] → 2 H+ [extracellular space] + Ubiquinol-8 [cytosol] | several | 1.12.99.6 | unknown genes and BR77_RS06875 and unknown genes | -
NADH dehydrogenase (ubiquinone-8 ) | H+ + NADH + Ubiquinone-8 → NAD+ + Ubiquinol-8 | cytosol | 1.6.5.3 | BR77_RS16575 or BR77_RS02990 or BR77_RS07615 or BR77_RS06815 or BR77_RS07660 | -
NADH dehydrogenase (ubiquinone-8 & 3.5 protons) | 4.5 H+ [cytosol] + NADH [cytosol] + Ubiquinone-8 [cytosol] → 3.5 H+ [extracellular space] + NAD+ [cytosol] + Ubiquinol-8 [cytosol] | several | 1.6.5.3 | BR77_RS14720 | -
NADH dehydrogenase (demethylmenaquinone-8 & 2.8 protons) | 2-Demethylmenaquinone 8 [cytosol] + 3.8 H+ [cytosol] + NADH [cytosol] → 2-Demethylmenaquinol 8 [cytosol] + 2.8 H+ [extracellular space] + NAD+ [cytosol] | several | 1.6.5.3 | BR77_RS14720 | -
NADH dehydrogenase (demethylmenaquinone-8 & 0 protons) | 2-Demethylmenaquinone 8 + H+ + NADH → 2-Demethylmenaquinol 8 + NAD+ | cytosol | 1.6.5.3 | BR77_RS07615 or BR77_RS06815 or BR77_RS07660 or BR77_RS16575 or BR77_RS02990 | -
cytochrome oxidase bd (menaquinol-8: 2 protons) | 2 H+ [cytosol] + Menaquinol 8 [cytosol] + 0.5 O2 [cytosol] → H2O [cytosol] + 2 H+ [extracellular space] + Menaquinone 8 [cytosol] | several | 1.10.3.12 | BR77_RS06875 or BR77_RS06870 | -
NADH dehydrogenase (menaquinone-8 & 0 protons) | H+ + Menaquinone 8 + NADH → Menaquinol 8 + NAD+ | cytosol | 1.6.5.3 | BR77_RS07660 or BR77_RS06815 or BR77_RS07615 or BR77_RS02990 or BR77_RS16575 | -
NADH dehydrogenase (menaquinone-8 & 2 protons) | 3 H+ [cytosol] + Menaquinone 8 [cytosol] + NADH [cytosol] → 2 H+ [extracellular space] + Menaquinol 8 [cytosol] + NAD+ [cytosol] | several | 1.6.5.3 | BR77_RS14720 | -
bio1 | 0.0030965 10-Formyltetrahydrofolate + 0.0030965 2-Demethylmenaquinone 8 + 0.0030965 5-Methyltetrahydrofolate + 0.0030965 acyl carrier protein + 0.025011 Peptidoglycan polymer (n subunits) + 0.0030965 Adenosylcobalamin + 0.42793 L-alanine + 0.0030965 S-Adenosyl-L-methionine + 0.2467 L-arginine + 0.20083 L-asparagine + 0.20083 L-aspartate + 40.1102 ATP + 0.0030965 calcium(2+) + 0.0030965 Chloride + 0.010648 cardiolipin (tetraoctadecanoyl, n-C18:0) + 0.010648 cardiolipin (14-methyl-hexadecanoyl, anteiso-C17) + 0.010648 cardiolipin (15-methyl-hexadecanoyl, iso-C17) + 0.0030965 CoA + 0.0030965 Co2+ + 0.084104 CTP + 0.0030965 Cu2+ + 0.076147 L-cysteine + 0.021022 dATP + 0.011024 dCTP + 0.011024 dGTP + DNA replication + 0.021022 dTTP + 0.0030965 FAD + 0.0030965 Fe2+ + 0.0030965 Fe3+ + 0.21909 L-glutamine + 0.21909 L-glutamate + 0.50987 Glycine + 0.001806 glycerol teichoic acid (n=45), linked, unsubstituted + 0.001806 glycerol teichoic acid (n=45), linked, D-ala substituted + 0.001806 glycerol teichoic acid (n=45), linked, glucose substituted + 0.0030965 Reduced glutathione + 0.13541 GTP + 35.5403 H2O + 0.079264 L-histidine + 0.2418 L-isoleucine + 0.0030965 potassium + 0.37539 L-leucine + 0.28544 L-lysine + 0.1278 L-methionine + 0.0030965 magnesium + 0.0030965 Mn2+ + 0.0030965 Menaquinone 8 + 0.0030965 NAD+ + 0.0030965 NADP+ + 0.010648 phosphatidylethanolamine (dioctadecanoyl, n-C18:0) + 0.010648 Phosphatidylethanolamine (14-methyl-hexadecanoyl, anteiso-C17) + 0.010648 Phosphatidylethanolamine (15-methyl-hexadecanoyl, iso-C17) + 0.010648 Phosphatidylglycerol (dioctadecanoyl, n-C18:0) + 0.010648 Phosphatidylglycerol (14-methyl-hexadecanoyl, anteiso-C17) + 0.010648 Phosphatidylglycerol (15-methyl-hexadecanoyl, iso-C17) + 0.15452 L-phenylalanine + 0.0030965 Protoheme + 0.18435 L-proline + Protein biosynthesis + 0.0030965 Putrescine + 0.0030965 Pyridoxal 5-phosphate + 0.0030965 Ubiquinone-8 + 0.0030965 Riboflavin + RNA transcription + 0.17946 L-serine + 0.0030965 Siroheme + 0.0030965 sulfate + 0.0030965 Spermidine + 0.001885 minor teichoic acid (acetylgalactosamine glucose phosphate, n=30) + 0.001806 teichuronic acid (GlcA + GalNac, 45 repeating unit) + 0.0030965 5,6,7,8-Tetrahydrofolate + 0.0030965 Thiamine diphosphate + 0.21107 L-threonine + 0.047202 L-tryptophan + 0.12068 L-tyrosine + 0.025011 Undecaprenyl diphosphate + 0.001806 UDP-D-glucuronate + 0.090832 UTP + 0.35223 L-valine + 0.0030965 Zinc → 0.025011 Peptidoglycan polymer (n-1 subunits) + 40 ADP + 0.0030965 apoprotein + Produced biomass + 0.0030965 Cobinamide + 0.0030965 5,6-Dimethylbenzimidazole + 40 H+ + 39.9969 phosphate + 0.48461 Diphosphate | cytosol | - | - | -

Genes: BR77_RS07335, BR77_RS07345, BR77_RS07355, BR77_RS07350, BR77_RS07340, BR77_RS06870, BR77_RS06875, BR77_RS06860, BR77_RS06865, BR77_RS07660, BR77_RS06815, BR77_RS07615, BR77_RS02990, BR77_RS16575, BR77_RS14720